Citrate cycle (TCA cycle) in Allomuricauda ruestringensis DSM 13258
Subsystem of KBase model GCF_000224085.1, a genome-scale metabolic model of Allomuricauda ruestringensis DSM 13258. It holds 11 reactions and 11 genes.
The model file names no subsystems; reactions are grouped by the subsystem or pathway that their identifiers have in BiGG, VMH, KEGG or MetaCyc, so a group may be only a fragment of its pathway.

1. (S)-malate:NAD+ oxidoreductase (rxn00248_c0), EC 1.1.1.299, 1.1.1.37
   NAD + L-Malate ⇌ NADH + Oxaloacetate + H+  (cytosol)
   Genes: MURRU_RS02480

2. acetyl-CoA:oxaloacetate C-acetyltransferase (thioester-hydrolysing) (rxn00256_c0), EC 2.3.3.1, 2.3.3.16, 2.3.3.3
   H2O + Acetyl-CoA + Oxaloacetate → CoA + H+ + Citrate  (cytosol)
   Genes: MURRU_RS03195

3. citrate hydro-lyase (cis-aconitate-forming) (rxn00974_c0), EC 4.2.1.3, 4.2.1.4
   Citrate ⇌ H2O + cis-Aconitate  (cytosol)
   Genes: MURRU_RS13080 and MURRU_RS10970 and MURRU_RS16635

4. isocitrate hydro-lyase (cis-aconitate-forming) (rxn01388_c0), EC 4.2.1.3
   Isocitrate ⇌ H2O + cis-Aconitate  (cytosol)
   Genes: MURRU_RS13080 and MURRU_RS10970 and MURRU_RS16635

5. Succinate:CoA ligase (ADP-forming) (rxn00285_c0), EC 6.2.1.5
   ATP + CoA + Succinate ⇌ ADP + Phosphate + Succinyl-CoA  (cytosol)
   Genes: MURRU_RS15410 and MURRU_RS01755

6. succinyl-CoA:enzyme N6-(dihydrolipoyl)lysine S-succinyltransferase (rxn01872_c0), EC 2.3.1.61
   Succinyl-CoA + Dihydrolipoamide ⇌ CoA + S-Succinyldihydrolipoamide  (cytosol)
   Genes: MURRU_RS08855

7. 3-Carboxy-1-hydroxypropyl-ThPP:lipoamde (rxn02376_c0), EC 1.2.4.2
   Lipoamide + 3-Carboxy-1-hydroxypropyl-ThPP ⇌ TPP + S-Succinyldihydrolipoamide  (cytosol)
   Genes: MURRU_RS08850

8. 2-Oxoglutarate:Thiamin diphosphate 2-oxidoreductase(decarboxylating (rxn00441_c0), EC 1.2.4.2
   2-Oxoglutarate + TPP + H+ → CO2 + 3-Carboxy-1-hydroxypropyl-ThPP  (cytosol)
   Genes: MURRU_RS08850

9. (S)-malate hydro-lyase (fumarate-forming) (rxn00799_c0), EC 4.2.1.2
   L-Malate ⇌ H2O + Fumarate  (cytosol)
   Genes: MURRU_RS14835

10. Isocitrate:NADP+ oxidoreductase (decarboxylating) (rxn01387_c0), EC 1.1.1.42
   NADP + Isocitrate ⇌ NADPH + H+ + Oxalosuccinate  (cytosol)
   Genes: MURRU_RS00065

11. oxalosuccinate carboxy-lyase (2-oxoglutarate-forming) (rxn00199_c0), EC 1.1.1.42, 4.1.1.-
   H+ + Oxalosuccinate → CO2 + 2-Oxoglutarate  (cytosol)
   Genes: MURRU_RS00065